One subsystem of AGORA 1.03 Staphylococcus capitis QN1, a genome-scale metabolic model of Staphylococcus capitis QN1: 40 reactions and 28 genes.

1. dihydroxy-acid dehydratase (2,3-dihydroxy-3-methylbutanoate), EC 4.2.1.9
   (R)-2,3-Dihydroxy-3-methylbutanoate => 3-methyl-2-oxobutanoate + H2O  (cytosol)
   Genes: 1189311.3.peg.1732

2. Branched-chain alpha-keto acid dehydrogenase, E1 component, beta subunit (EC 1.2.4.4)
   3-methyl-2-oxobutanoate + H+ + Thiamine diphosphate => 2-Methyl-1-hydroxypropyl-TPP + CO2  (cytosol)
   Genes: (g.25284.CDS.704) and (g.25284.CDS.783)

3. LPAMMPT
   2-Methyl-1-hydroxypropyl-TPP + lipoamide <=> S-(2-Methylpropanoyl)-dihydrolipoamide + Thiamine diphosphate  (cytosol)
   Genes: (g.25284.CDS.783) and (g.25284.CDS.704)

4. 2-methylpropanoyl-coa[c]:enzyme N6-(dihydrolipoyl)lysine
   dihydrolipoamide + isobutyryl-CoA(4-) <=> S-(2-Methylpropanoyl)-dihydrolipoamide + CoA  (cytosol)
   Genes: g.25284.CDS.497

5. 3 methyl 2 oxopentanoate decarboxylase
   3-methyl-2-oxopentanoate + H+ + Thiamine diphosphate => 2-Methyl-1-hydroxybutyl-TPP + CO2  (cytosol)
   Genes: (g.25284.CDS.704) and (g.25284.CDS.783)

6. LPAMMBT2
   2-Methyl-1-hydroxybutyl-TPP + lipoamide <=> S-(2-Methylbutanoyl)-dihydrolipoamide + Thiamine diphosphate  (cytosol)
   Genes: (g.25284.CDS.783) and (g.25284.CDS.704)

7. (S)-2-methylbutanoyl-CoA:enzyme N6-(dihydrolipoyl)lysine S-(2-methylbutanoyl)transferase
   2-methylbutanoyl-CoA(4-) + dihydrolipoamide <=> S-(2-Methylbutanoyl)-dihydrolipoamide + CoA  (cytosol)
   Genes: g.25284.CDS.497

8. 3-methylbutanoyl-CoA:enzyme N6-(dihydrolipoyl)lysine
   dihydrolipoamide + Isovaleryl-CoA <=> S-(2-Methylbutanoyl)-dihydrolipoamide + CoA  (cytosol)
   Genes: g.25284.CDS.497

9. 4-methyl-2-oxopentanoate decarboxylase
   4-methyl-2-oxopentanoate + H+ + Thiamine diphosphate => 3-Methyl-1-hydroxybutyl-TPP + CO2  (cytosol)
   Genes: (g.25284.CDS.783) and (g.25284.CDS.704)

10. LPAMMBT
   3-Methyl-1-hydroxybutyl-TPP + lipoamide <=> S-(3-Methylbutanoyl)-dihydrolipoamide + Thiamine diphosphate  (cytosol)
   Genes: (g.25284.CDS.704) and (g.25284.CDS.783)

11. (S)-2-Aceto-2-hydroxybutanoate pyruvate-lyase (carboxylating)
   2-Oxobutanoate + Hydroxy ethyl Thiamin diphosphate <=> (S)-2-Aceto-2-hydroxybutanoate + Thiamine diphosphate  (cytosol)
   Genes: 1189311.3.peg.1209 or 1189311.3.peg.1730 or 1189311.3.peg.1731

12. (S)-2-Aceto-2-hydroxybutanoate isomerase
   (S)-2-Aceto-2-hydroxybutanoate <=> (R)-3-Hydroxy-3-methyl-2-oxopentanoate  (cytosol)
   Genes: ((g.25284.CDS.1420)) or ((g.25284.CDS.1420))

13. (R)-2,3-Dihydroxy-3-methylpentanoate:NADP+ oxidoreductase
   (R)-2,3-Dihydroxy-3-methylpentanoate + NADP+ <=> (R)-3-Hydroxy-3-methyl-2-oxopentanoate + H+ + NADPH  (cytosol)
   Genes: ((g.25284.CDS.1420)) or ((g.25284.CDS.1420))

14. ketol-acid reductoisomerase (2-Acetolactate), EC 1.1.1.86
   (S)-2-Aceto-2-hydroxybutanoate + H+ + NADPH <=> (R)-2,3-Dihydroxy-3-methylpentanoate + NADP+  (cytosol)
   Genes: 1189311.3.peg.1729

15. Dihydroxy-acid dehydratase (2,3-dihydroxy-3-methylpentanoate), EC 4.2.1.9
   (R)-2,3-Dihydroxy-3-methylpentanoate => 3-methyl-2-oxopentanoate + H2O  (cytosol)
   Genes: 1189311.3.peg.1732

16. Isoleucine Transaminase, EC 2.6.1.42
   2-Oxoglutarate + L-isoleucine <=> 3-methyl-2-oxopentanoate + L-glutamate(1-)  (cytosol)
   Genes: 1189311.3.peg.1903

17. ile-L[c]:nad[c]+ oxidoreductase(deaminating)
   H2O + L-isoleucine + NAD+ <=> 3-methyl-2-oxopentanoate + H+ + NADH + Ammonium  (cytosol)
   Genes: 1189311.3.peg.1950

18. 2-oxoisovalerate dehydrogenase (acylating; 3-methyl-2-oxopentanoate), EC 1.2.1, 1.2.1.25
   3-methyl-2-oxopentanoate + CoA + NAD+ => 2-methylbutanoyl-CoA(4-) + CO2 + NADH  (cytosol)

19. (S)-2-methylbutanoyl-CoA:oxygen 2,3-oxidoreductase, EC 1.3.99.2
   2 2-methylbutanoyl-CoA(4-) + O2 => 2 2-methylcrotonoyl-CoA(4-) + 2 H2O  (cytosol)
   Genes: g.25284.CDS.1169

20. Leucine Transaminase, EC 2.6.1.42, 2.6.1.6, 2.6.1.67
   2-Oxoglutarate + L-leucine <=> 4-methyl-2-oxopentanoate + L-glutamate(1-)  (cytosol)
   Genes: 1189311.3.peg.1903

21. L-leucine:NAD+ oxidoreductase(deaminating), EC 1.4.1.9
   H2O + L-leucine + NAD+ <=> 4-methyl-2-oxopentanoate + H+ + NADH + Ammonium  (cytosol)
   Genes: 1189311.3.peg.1950

22. 2-oxoisovalerate dehydrogenase (acylating; 4-methyl-2-oxopentaoate), EC 1.2.1, 1.2.1.25
   4-methyl-2-oxopentanoate + CoA + NAD+ <=> CO2 + Isovaleryl-CoA + NADH  (cytosol)

23. Valine Transaminase, EC 2.6.1.42, 2.6.1.6
   2-Oxoglutarate + L-valine <=> 3-methyl-2-oxobutanoate + L-glutamate(1-)  (cytosol)
   Genes: 1189311.3.peg.1903

24. 3-methyl-2-oxobutanoate synthase
   3-Carboxy-3-hydroxy-4-methylpentanoate + CoA + H+ <=> 3-methyl-2-oxobutanoate + Acetyl-CoA + H2O  (cytosol)
   Genes: 1189311.3.peg.1728

25. Valine dehydrogenase (NAD+)
   H2O + NAD+ + L-valine <=> 3-methyl-2-oxobutanoate + H+ + NADH + Ammonium  (cytosol)
   Genes: g.25284.CDS.2170

26. 2-oxoisovalerate dehydrogenase (acylating; 3-methyl-2-oxobutanoate), EC 1.2.1.25
   3-methyl-2-oxobutanoate + CoA + NAD+ => CO2 + isobutyryl-CoA(4-) + NADH  (cytosol)

27. acyl-CoA dehydrogenase (Isobutiryl-CoA), EC 1.3.99.2
   2 isobutyryl-CoA(4-) + O2 => 2 2-Methylprop-2-enoyl-CoA + 2 H2O  (cytosol)
   Genes: g.25284.CDS.1169

28. pyruvatethiamin diphosphate acetaldehydetransferase
   H+ + pyruvate + Thiamine diphosphate => CO2 + Hydroxy ethyl Thiamin diphosphate  (cytosol)
   Genes: 1189311.3.peg.1209 or 1189311.3.peg.1730 or 1189311.3.peg.1731

29. 2-Acetolactate pyruvate-lyase (carboxylating), EC 2.2.1.6
   (S)-2-Acetolactate + Thiamine diphosphate <=> Hydroxy ethyl Thiamin diphosphate + pyruvate  (cytosol)
   Genes: 1189311.3.peg.1209 or 1189311.3.peg.1730 or 1189311.3.peg.1731

30. Lipoamide synthase
   S-Acetyldihydrolipoamide + Thiamine diphosphate => Hydroxy ethyl Thiamin diphosphate + lipoamide  (cytosol)
   Genes: (g.25284.CDS.2125) and (g.25284.CDS.2341)

31. 3 hydroxyisobutyrate dehydrogenase
   3-hydroxy-2-methylpropanoate + NAD+ => 2-methyl-3-oxopropanoate + H+ + NADH  (cytosol)
   Genes: g.25284.CDS.1721 or g.25284.CDS.1452

32. 3-isopropylmalate dehydrogenase (EC 1.1.1.85)
   3-Carboxy-2-hydroxy-4-methylpentanoate + NAD+ <=> 3-Carboxy-4-methyl-2-oxopentanoate + H+ + NADH  (cytosol)
   Genes: 1189311.3.peg.1727

33. 2-Oxo-4-methyl-3-carboxypentanoate decarboxylation, EC 1.1.1.85
   3-Carboxy-4-methyl-2-oxopentanoate + H+ => 4-methyl-2-oxopentanoate + CO2  (cytosol)
   Genes: g.25284.CDS.1461

34. 3-isopropylmalate dehydratase, EC 4.2.1.33
   3-Carboxy-2-hydroxy-4-methylpentanoate <=> 2-Isopropylmaleate + H2O  (cytosol)
   Genes: 1189311.3.peg.1725 or 1189311.3.peg.1726

35. 2-isopropylmalate hydratase, EC 4.2.1.33
   2-Isopropylmaleate + H2O <=> 3-Carboxy-3-hydroxy-4-methylpentanoate  (cytosol)
   Genes: ((g.25284.CDS.1821)) or ((g.25284.CDS.1480)) or ((g.25284.CDS.1480) and (g.25284.CDS.1821))

36. ketol-acid reductoisomerase (2,3-dihydroxy-3-methylbutanoate), EC 1.1.1.383, 1.1.1.86
   (R)-2,3-Dihydroxy-3-methylbutanoate + NADP+ <=> (S)-2-Acetolactate + H+ + NADPH  (cytosol)
   Genes: 1189311.3.peg.1729

37. (S)-2-Acetolactate isomerase
   (S)-2-Acetolactate <=> 2-Oxo-3-hydroxyisovalerate  (cytosol)
   Genes: g.25284.CDS.1420

38. ketol-acid reductoisomerase (2,3-dihydroxy-3-methylbutanoate)
   (R)-2,3-Dihydroxy-3-methylbutanoate + NADP+ <=> 2-Oxo-3-hydroxyisovalerate + H+ + NADPH  (cytosol)
   Genes: 1189311.3.peg.1729

39. 2-Methylacetyl-CoA thiolase, EC 2.3.1.16, 2.3.1.9
   2-methylacetoacetyl-CoA(4-) + CoA => Acetyl-CoA + Propanoyl-CoA  (cytosol)
   Genes: g.25284.CDS.112 or g.25284.CDS.1912

40. 3-oxoacid CoA-transferase (Succinyl-CoA: acetoacetate), EC 2.8.3.5
   acetoacetate + Succinyl-CoA => Acetoacetyl-CoA + Succinate  (cytosol)
   Genes: ((g.25284.CDS.47)) or ((g.25284.CDS.529))

Subsystem: Valine, leucine, and isoleucine metabolism